4-ethylphenol degradation (anaerobic) in an organism or community that the file does not name
Subsystem of C_beijerinckii_13821 (DriesClose/Validation-PaRMMoSaHN), a genome-scale metabolic model of an organism or community that the file does not name. It holds 19 reactions and 2 genes.

1. Succinyl-CoA:acetyl-CoA C-acyltransferase (rxn00598_c0), EC 2.3.1.9, 2.3.1.16
   CoA + 3-Oxoadipyl-CoA => Acetyl-CoA + Succinyl-CoA  (cytosol)
   Genes: EGBHEG_13825 or EGBHEG_24725

2. acetyl-CoA:propanoyl-CoA 2-C-acetyltransferase (rxn00676_c0), EC 2.3.1.9, 2.3.1.16
   Acetyl-CoA + Propionyl-CoA <=> CoA + 2-Methylacetoacetyl-CoA  (cytosol)
   Genes: EGBHEG_13825 or EGBHEG_24725

3. butanoyl-CoA:acetyl-CoA C-butanoyltransferase (rxn00874_c0), EC 2.3.1.9, 2.3.1.16
   Acetyl-CoA + Butyryl-CoA <=> CoA + 3-Oxohexanoyl-CoA  (cytosol)
   Genes: EGBHEG_13825 or EGBHEG_24725

4. Octanoyl-CoA:acetyl-CoA C-acyltransferase (rxn02680_c0), EC 2.3.1.9, 2.3.1.16
   Acetyl-CoA + Octanoyl-CoA <=> CoA + 3-Oxodecanoyl-CoA  (cytosol)
   Genes: EGBHEG_13825 or EGBHEG_24725

5. myristoyl-CoA:acetylCoA C-myristoyltransferase (rxn02804_c0), EC 2.3.1.9, 2.3.1.16
   Acetyl-CoA + Myristoyl-CoA <=> CoA + 3-Oxopalmitoyl-CoA  (cytosol)
   Genes: EGBHEG_13825 or EGBHEG_24725

6. Decanoyl-CoA:acetyl-CoA C-acyltransferase (rxn03243_c0), EC 2.3.1.9, 2.3.1.16
   Acetyl-CoA + Decanoyl-CoA <=> CoA + 3-Oxododecanoyl-CoA  (cytosol)
   Genes: EGBHEG_13825 or EGBHEG_24725

7. Hexanoyl-CoA:acetyl-CoA C-acyltransferase (rxn03248_c0), EC 2.3.1.9, 2.3.1.16
   Acetyl-CoA + Hexanoyl-CoA <=> CoA + 3-Oxooctanoyl-CoA  (cytosol)
   Genes: EGBHEG_13825 or EGBHEG_24725

8. rxn03796 (rxn03796_c0), EC 2.3.1.9, 2.3.1.16
   CoA + Benzoyl acetyl-CoA <=> H+ + Acetyl-CoA + Benzoyl-CoA  (cytosol)
   Genes: EGBHEG_13825 or EGBHEG_24725

9. Acyl-CoA:acetyl-CoA C-acyltransferase (rxn05831_c0), EC 2.3.1.9, 2.3.1.16
   Acetyl-CoA + Acyl-CoA <=> CoA + 3-Oxoacyl-CoA  (cytosol)
   Genes: EGBHEG_13825 or EGBHEG_24725

10. Lauroyl-CoA:acetyl-CoA C-acyltransferase (rxn06510_c0), EC 2.3.1.9, 2.3.1.16
   Acetyl-CoA + Lauroyl-CoA <=> CoA + 3-Oxotetradecanoyl-CoA  (cytosol)
   Genes: EGBHEG_13825 or EGBHEG_24725

11. rxn07681 (rxn07681_c0), EC 2.3.1.9, 2.3.1.16
   Acetyl-CoA + OPC6-CoA <=> CoA + 3-Oxo-OPC8-CoA  (cytosol)
   Genes: EGBHEG_13825 or EGBHEG_24725

12. rxn07685 (rxn07685_c0), EC 2.3.1.9, 2.3.1.16
   Acetyl-CoA + OPC4-CoA <=> CoA + 3-Oxo-OPC6-CoA  (cytosol)
   Genes: EGBHEG_13825 or EGBHEG_24725

13. rxn07689 (rxn07689_c0), EC 2.3.1.9, 2.3.1.16
   Acetyl-CoA + (+)-7-Isojasmonic acid CoA <=> CoA + 3-Oxo-OPC4-CoA  (cytosol)
   Genes: EGBHEG_13825 or EGBHEG_24725

14. rxn07727 (rxn07727_c0), EC 2.3.1.9, 2.3.1.16
   Acetyl-CoA + (4Z,7Z,10Z,13Z,16Z,19Z)-Docosahexaenoyl-CoA <=> CoA + (6Z,9Z,12Z,15Z,18Z,21Z)-3-Oxotetracosahexa-6,9,12,15,18,21-enoyl-CoA  (cytosol)
   Genes: EGBHEG_13825 or EGBHEG_24725

15. rxn07743 (rxn07743_c0), EC 2.3.1.9, 2.3.1.16
   Acetyl-CoA + (4Z,7Z,10Z,13Z,16Z)-Docosapentaenoyl-CoA <=> CoA + (6Z,9Z,12Z,15Z,18Z)-3-Oxotetracosapenta-6,9,12,15,18-enoyl-CoA  (cytosol)
   Genes: EGBHEG_13825 or EGBHEG_24725

16. 7-methyl-3-oxo-6-octenoyl-CoA:acetyl-CoA C-acyltransferase (rxn07880_c0), EC 2.3.1.9, 2.3.1.16
   CoA + 7-Methyl-3-oxo-6-octenoyl-CoA <=> Acetyl-CoA + 5-Methylhex-4-enoyl-CoA  (cytosol)
   Genes: EGBHEG_13825 or EGBHEG_24725

17. 3-methylcrotonyl-CoA:acetyl-CoA C-acyltransferase (rxn07884_c0), EC 2.3.1.9, 2.3.1.16
   CoA + 5-Methyl-3-oxo-4-hexenoyl-CoA <=> H+ + Acetyl-CoA + Dimethylacryloyl-CoA  (cytosol)
   Genes: EGBHEG_13825 or EGBHEG_24725

18. acetyl-CoA C-acyltransferase, putative / 3-ketoacyl-CoA thiolase, putative (rxn03288_c0), EC 2.3.1.9, 2.3.1.16
   CoA + 3alpha,7alpha-Dihydroxy-5beta-24-oxocholestanoyl-CoA => Propionyl-CoA + Chenodeoxyglycocholoyl-CoA  (cytosol)
   Genes: EGBHEG_13825 or EGBHEG_24725

19. 3-ketoacyl-CoA thiolase (rxn08767_c0), EC 2.3.1.9, 2.3.1.16
   CoA + 3-Oxostearoyl-CoA => H+ + Acetyl-CoA + Palmitoyl-CoA  (cytosol)
   Genes: EGBHEG_13825 or EGBHEG_24725